# Terpenoid backbone biosynthesis - Leptospira interrogans serovar Lai 56601
KEGG pathway lil00900
Organism: Leptospira interrogans serovar Lai 56601 (Prokaryotes > Bacteria > Spirochaetota > Leptospira)
Derived from the reference map by orthology, which does not show that the pathway is active here.
Class: Metabolism > Metabolism of terpenoids and polyketides

Terpenoids, also known as isoprenoids, are a large class of natural products consisting of isoprene (C5) units. There are two biosynthetic pathways, the mevalonate pathway and the non-mevalonate pathway or the MEP/DOXP pathway, for the terpenoid building blocks: isopentenyl diphosphate (IPP) and dimethylallyl diphosphate (DMAPP). The action of prenyltransferases then generates higher-order building blocks: geranyl diphosphate (GPP), farsenyl diphosphate (FPP), and geranylgeranyl diphosphate (GGPP), which are the precursors of monoterpenoids (C10), sesquiterpenoids (C15), and diterpenoids (C20), respectively. Condensation of these building blocks gives rise to the precursors of sterols (C30) and carotenoids (C40). The MEP/DOXP pathway is absent in higher animals and fungi, but in green plants the MEP/DOXP and mevalonate pathways co-exist in separate cellular compartments. The MEP/DOXP pathway, operating in the plastids, is responsible for the formation of essential oil monoterpenes and linalyl acetate, some sesquiterpenes, diterpenes, and carotenoids and phytol. The mevalonate pathway, operating in the cytosol, gives rise to triterpenes, sterols, and most sesquiterpenes.

## C5 isoprenoid biosynthesis, non-mevalonate pathway (module M00096, partly present)
(1) D-Glyceraldehyde 3-phosphate + Pyruvate <=> 1-Deoxy-D-xylulose 5-phosphate. Pyruvate + D-Glyceraldehyde 3-phosphate <=> 1-Deoxy-D-xylulose 5-phosphate + CO2 (R05636, EC 2.2.1.7). Catalysed by 1-deoxy-D-xylulose-5-phosphate synthase: dxs (LA_3285).
(2) 1-Deoxy-D-xylulose 5-phosphate => 2-C-Methyl-D-erythritol 4-phosphate. 2-C-Methyl-D-erythritol 4-phosphate + NADP+ <=> 1-Deoxy-D-xylulose 5-phosphate + NADPH + H+ (R05688, EC 1.1.1.267). Catalysed by 1-deoxy-D-xylulose-5-phosphate reductoisomerase: dxr (LA_3292).
(3) 2-C-Methyl-D-erythritol 4-phosphate => 4-(Cytidine 5'-diphospho)-2-C-methyl-D-erythritol. 2-C-Methyl-D-erythritol 4-phosphate + CTP <=> 4-(Cytidine 5'-diphospho)-2-C-methyl-D-erythritol + Diphosphate (R05633, EC 2.7.7.60). Catalysed by 2-C-methyl-D-erythritol 4-phosphate cytidylyltransferase: ispD (LA_1048).
(4) 4-(Cytidine 5'-diphospho)-2-C-methyl-D-erythritol => 2-Phospho-4-(cytidine 5'-diphospho)-2-C-methyl-D-erythritol. 4-(Cytidine 5'-diphospho)-2-C-methyl-D-erythritol + ATP <=> 2-Phospho-4-(cytidine 5'-diphospho)-2-C-methyl-D-erythritol + ADP (R05634, EC 2.7.1.148). Catalysed by 4-diphosphocytidyl-2-C-methyl-D-erythritol kinase: ispE (LA_3824).
(5) 2-Phospho-4-(cytidine 5'-diphospho)-2-C-methyl-D-erythritol => 2-C-Methyl-D-erythritol 2,4-cyclodiphosphate. 2-Phospho-4-(cytidine 5'-diphospho)-2-C-methyl-D-erythritol <=> 2-C-Methyl-D-erythritol 2,4-cyclodiphosphate + CMP (R05637, EC 4.6.1.12). Catalysed by 2-C-methyl-D-erythritol 2,4-cyclodiphosphate synthase: ispF (LA_3591).
(6) 2-C-Methyl-D-erythritol 2,4-cyclodiphosphate => 1-Hydroxy-2-methyl-2-butenyl 4-diphosphate. 2-C-Methyl-D-erythritol 2,4-cyclodiphosphate + 2 Reduced ferredoxin <=> 1-Hydroxy-2-methyl-2-butenyl 4-diphosphate + H2O + 2 Oxidized ferredoxin (R08689, EC 1.17.7.1). Catalysed by (E)-4-hydroxy-3-methylbut-2-enyl-diphosphate synthase: gcpE (LA_3160). Alternatively: 1-Hydroxy-2-methyl-2-butenyl 4-diphosphate + H2O + Oxidized flavodoxin <=> 2-C-Methyl-D-erythritol 2,4-cyclodiphosphate + Reduced flavodoxin (R10859, EC 1.17.7.3). Catalysed by (E)-4-hydroxy-3-methylbut-2-enyl-diphosphate synthase: gcpE.
(7) 1-Hydroxy-2-methyl-2-butenyl 4-diphosphate => Isopentenyl diphosphate. 1-Hydroxy-2-methyl-2-butenyl 4-diphosphate + 2 Reduced ferredoxin + 2 H+ <=> Isopentenyl diphosphate + 2 Oxidized ferredoxin + H2O (R05884, EC 1.17.7.4). Catalysed by 4-hydroxy-3-methylbut-2-en-1-yl diphosphate reductase: lytB (LA_2420).
(8) Isopentenyl diphosphate <=> Dimethylallyl diphosphate. Reaction R01123. No gene is listed for this step.

## C10-C20 isoprenoid biosynthesis, bacteria (module M00364, partly present)
(1) Dimethylallyl diphosphate + Isopentenyl diphosphate => Geranyl diphosphate. Dimethylallyl diphosphate + Isopentenyl diphosphate <=> Diphosphate + Geranyl diphosphate (R01658, EC 2.5.1.1). Catalysed by geranylgeranyl diphosphate synthase, type II: ispA (LA_0326).
(2) Geranyl diphosphate + Isopentenyl diphosphate => trans,trans-Farnesyl diphosphate. Geranyl diphosphate + Isopentenyl diphosphate <=> Diphosphate + trans,trans-Farnesyl diphosphate (R02003, EC 2.5.1.10). Catalysed by geranylgeranyl diphosphate synthase, type II: ispA.
(3) trans,trans-Farnesyl diphosphate + Isopentenyl diphosphate => Geranylgeranyl diphosphate. trans,trans-Farnesyl diphosphate + Isopentenyl diphosphate <=> Diphosphate + Geranylgeranyl diphosphate (R02061, EC 2.5.1.29). Catalysed by geranylgeranyl diphosphate synthase, type II: ispA.

## Further reactions
* Acetyl-CoA <=> Acetoacetyl-CoA. 2 Acetyl-CoA <=> CoA + Acetoacetyl-CoA (R00238, EC 2.3.1.9). Catalysed by acetyl-CoA C-acetyltransferase: LA_4139, paaJ (LA_3135).
* trans-Anhydromevalonate 5-phosphate => Isopentenyl phosphate. trans-Anhydromevalonate 5-phosphate <=> Isopentenyl phosphate + CO2 (R12895, EC 4.1.1.126). Catalysed by flavin prenyltransferase: ubiX (LA_2335).
* 1-Hydroxy-2-methyl-2-butenyl 4-diphosphate => Dimethylallyl diphosphate. Dimethylallyl diphosphate + 2 Oxidized ferredoxin + H2O <=> 1-Hydroxy-2-methyl-2-butenyl 4-diphosphate + 2 Reduced ferredoxin + 2 H+ (R08210, EC 1.17.7.4). Catalysed by 4-hydroxy-3-methylbut-2-en-1-yl diphosphate reductase: lytB.
* trans,trans-Farnesyl diphosphate => di-trans,poly-cis-Undecaprenyl diphosphate. trans,trans-Farnesyl diphosphate + 8 Isopentenyl diphosphate <=> di-trans,poly-cis-Undecaprenyl diphosphate + 8 Diphosphate (R06447, EC 2.5.1.31). Catalysed by undecaprenyl diphosphate synthase: uppS (LA_3294).
* trans,trans-Farnesyl diphosphate => all-trans-Octaprenyl diphosphate. trans,trans-Farnesyl diphosphate + 5 Isopentenyl diphosphate <=> all-trans-Octaprenyl diphosphate + 5 Diphosphate (R09248, EC 2.5.1.90). Catalysed by octaprenyl-diphosphate synthase: ispA (LA_3216).

## Compounds on the reference map, across all species
Pyruvate; Acetyl-CoA; D-Glyceraldehyde 3-phosphate; Isopentenyl diphosphate; Dimethylallyl diphosphate; Acetoacetyl-CoA; Geranyl diphosphate; Geranylgeranyl diphosphate; (S)-3-Hydroxy-3-methylglutaryl-CoA; (R)-Mevalonate; trans,trans-Farnesyl diphosphate; (R)-5-Phosphomevalonate; (2E,6E)-Farnesol; (R)-5-Diphosphomevalonate; all-trans-Hexaprenyl diphosphate; cis-1,4-Polyisoprene; 2-trans,6-trans-Farnesal; all-trans-Nonaprenyl diphosphate; all-trans-Octaprenyl diphosphate; all-trans-Heptaprenyl diphosphate; Protein C-terminal S-farnesyl-L-cysteine; di-trans,poly-cis-Undecaprenyl diphosphate; Protein C-terminal S-farnesyl-L-cysteine methyl ester; Phytyl diphosphate; ditrans,polycis-Polyprenyl diphosphate; Polyprenol; 2-C-Methyl-D-erythritol 4-phosphate; 4-(Cytidine 5'-diphospho)-2-C-methyl-D-erythritol; 2-Phospho-4-(cytidine 5'-diphospho)-2-C-methyl-D-erythritol; 1-Deoxy-D-xylulose 5-phosphate; 2-C-Methyl-D-erythritol 2,4-cyclodiphosphate; 1-Hydroxy-2-methyl-2-butenyl 4-diphosphate; Isoprene; 2-cis,6-trans-Farnesyl diphosphate; all-trans-Decaprenyl diphosphate; trans,octacis-Decaprenyl diphosphate; Farnesylcysteine; 2-cis,6-cis-Farnesyl diphosphate; tritrans,heptacis-Undecaprenyl diphosphate; trans,polycis-Polyprenyl diphosphate; S-Farnesyl protein; trans,trans-Farnesyl phosphate; Isopentenyl phosphate; (R)-Mevalonate 3-phosphate; (R)-Mevalonate 3,5-bisphosphate; trans-Anhydromevalonate 5-phosphate

## Related pathways
* Glycolysis / Gluconeogenesis; Ubiquinone and other terpenoid-quinone biosynthesis; Cysteine and methionine metabolism
